Clostridium saccharobutylicum (jmcamza/biotech-strains-gems): Purine and Pyrimidine Biosynthesis
Organism: Clostridium saccharobutylicum
22 reactions and 23 genes.
The model file names no subsystems; reactions are grouped by the subsystem or pathway that their identifiers have in BiGG, VMH, KEGG or MetaCyc, so a group may be only a fragment of its pathway.

1. Adenylosuccinate synthase (ADSS), EC 6.3.4.4
   L-Aspartate + GTP + IMP -> N6-(1,2-Dicarboxyethyl)-AMP + GDP + 2 H+ + Phosphate  (cytosol)
   Genes: WP_022750785.1

2. Adenylsuccinate lyase (ADSL1r), EC 4.3.2.2
   N6-(1,2-Dicarboxyethyl)-AMP <-> AMP + Fumarate  (cytosol)
   Genes: WP_022744739.1

3. Adenylosuccinate lyase (ADSL2r), EC 4.3.2.2
   (S)-2-[5-Amino-1-(5-phospho-D-ribosyl)imidazole-4-carboxamido]succinate <-> 5-Amino-1-(5-Phospho-D-ribosyl)imidazole-4-carboxamide + Fumarate  (cytosol)
   Genes: WP_022744739.1

4. Phosphoribosylaminoimidazolecarboxamide formyltransferase (AICART), EC 2.1.2.3
   10-Formyltetrahydrofolate + 5-Amino-1-(5-Phospho-D-ribosyl)imidazole-4-carboxamide <-> 5-Formamido-1-(5-phospho-D-ribosyl)imidazole-4-carboxamide + 5,6,7,8-Tetrahydrofolate  (cytosol)
   Genes: WP_022744587.1 or WP_041716320.1

5. IMP cyclohydrolase (IMPC), EC 3.5.4.10
   H2O + IMP <-> 5-Formamido-1-(5-phospho-D-ribosyl)imidazole-4-carboxamide  (cytosol)
   Genes: WP_022744587.1 or WP_041716320.1

6. Phosphoribosylglycinamide formyltransferase (GARFT), EC 2.1.2.2
   10-Formyltetrahydrofolate + N1-(5-Phospho-D-ribosyl)glycinamide <-> N2-Formyl-N1-(5-phospho-D-ribosyl)glycinamide + H+ + 5,6,7,8-Tetrahydrofolate  (cytosol)
   Genes: WP_022744586.1

7. Phosphoribosylformylglycinamidine synthase (PRFGS), EC 6.3.5.3
   ATP + N2-Formyl-N1-(5-phospho-D-ribosyl)glycinamide + L-Glutamine + H2O -> ADP + 2-(Formamido)-N1-(5-phospho-D-ribosyl)acetamidine + L-Glutamate + H+ + Phosphate  (cytosol)
   Genes: WP_022744581.1

8. Phosphoribosylaminoimidazole synthase (PRAIS), EC 6.3.3.1
   ATP + 2-(Formamido)-N1-(5-phospho-D-ribosyl)acetamidine -> ADP + 5-amino-1-(5-phospho-D-ribosyl)imidazole + 2 H+ + Phosphate  (cytosol)
   Genes: WP_022744585.1

9. Phosphoribosylaminoimidazole carboxylase (AIRC2), EC 6.3.4.18
   5-amino-1-(5-phospho-D-ribosyl)imidazole + ATP + Bicarbonate -> 5-phosphoribosyl-5-carboxyaminoimidazole + ADP + H+ + Phosphate  (cytosol)
   Genes: WP_022745408.1

10. Phosphoribosylaminoimidazole carboxylase (mutase rxn) (AIRC3), EC 5.4.99.18
   5-amino-1-(5-phospho-D-ribosyl)imidazole-4-carboxylate <-> 5-phosphoribosyl-5-carboxyaminoimidazole  (cytosol)
   Genes: WP_022745408.1

11. Aspartate carbamoyltransferase (ASPCT), EC 2.1.3.2
   L-Aspartate + Carbamoyl phosphate -> N-Carbamoyl-L-aspartate + H+ + Phosphate  (cytosol)
   Genes: WP_022744530.1 and WP_022744531.1

12. Dihydroorotase (DHORTS), EC 3.5.2.3
   (S)-Dihydroorotate + H2O <-> N-Carbamoyl-L-aspartate + H+  (cytosol)
   Genes: WP_022744532.1

13. CTP synthase (glutamine) (CTPS2), EC 6.3.4.2
   ATP + L-Glutamine + H2O + UTP -> ADP + CTP + L-Glutamate + 2 H+ + Phosphate  (cytosol)
   Genes: WP_022743806.1

14. Dihydroorotic acid (menaquinone-8) (DHORD5)
   (S)-Dihydroorotate + Menaquinone 8 -> Menaquinol 8 + Orotate  (cytosol)
   Genes: WP_022744534.1 and WP_022744535.1

15. Orotate phosphoribosyltransferase (ORPT), EC 2.4.2.10
   Orotidine 5'-phosphate + Diphosphate <-> Orotate + 5-Phospho-alpha-D-ribose 1-diphosphate  (cytosol)
   Genes: WP_041716129.1

16. Glutamine phosphoribosyldiphosphate amidotransferase (GLUPRT), EC 2.4.2.14
   L-Glutamine + H2O + 5-Phospho-alpha-D-ribose 1-diphosphate -> L-Glutamate + Diphosphate + 5-Phospho-beta-D-ribosylamine  (cytosol)
   Genes: WP_022744584.1

17. Phosphoribosylglycinamide synthase (PRAGSr), EC 6.3.4.13
   ATP + Glycine + 5-Phospho-beta-D-ribosylamine <-> ADP + N1-(5-Phospho-D-ribosyl)glycinamide + H+ + Phosphate  (cytosol)
   Genes: WP_022744588.1

18. IMP dehydrogenase (IMPD), EC 1.1.1.205
   H2O + IMP + NAD+ -> H+ + NADH + Xanthosine 5'-phosphate  (cytosol)
   Genes: WP_022743707.1 or WP_022744957.1

19. GMP synthase (GMPS2), EC 6.3.5.2
   ATP + L-Glutamine + H2O + Xanthosine 5'-phosphate -> AMP + L-Glutamate + GMP + 2 H+ + Diphosphate  (cytosol)
   Genes: WP_022743708.1

20. Guanylate kinase  GMPdATP (GK2), EC 2.7.4.8
   DATP + GMP <-> DADP + GDP  (cytosol)
   Genes: WP_022744647.1

21. Orotidine-5'-phosphate decarboxylase (OMPDC), EC 4.1.1.23
   H+ + Orotidine 5'-phosphate -> CO2 + UMP  (cytosol)
   Genes: WP_022744533.1

22. Phosphoribosylaminoimidazolesuccinocarboxamide synthase (PRASCSi), EC 6.3.2.6
   5-amino-1-(5-phospho-D-ribosyl)imidazole-4-carboxylate + L-Aspartate + ATP -> (S)-2-[5-Amino-1-(5-phospho-D-ribosyl)imidazole-4-carboxamido]succinate + ADP + H+ + Phosphate  (cytosol)
   Genes: WP_022744583.1

Genes: WP_022744739.1, WP_022750785.1, WP_022744587.1, WP_041716320.1, WP_022745408.1, WP_022744530.1, WP_022744531.1, WP_022743806.1, WP_022744534.1, WP_022744535.1, WP_022744532.1, WP_022744586.1, WP_022744647.1, WP_022744584.1, WP_022743708.1, WP_022743707.1, WP_022744957.1, WP_022744533.1, WP_041716129.1, WP_022744588.1, WP_022744585.1, WP_022744583.1, WP_022744581.1